P2_F2 (Mvgnu/glyclact): Transport, Outer Membrane
Organism: an organism or community that the file does not name
86 reactions and 32 genes.
The model file names no subsystems; reactions are grouped by the subsystem or pathway that their identifiers have in BiGG, VMH, KEGG or MetaCyc, so a group may be only a fragment of its pathway.

1. 2-oxobutanoate transport via diffusion (extracellular to periplasm)
   2-Oxobutanoate [extracellular space] ⇌ 2-Oxobutanoate [periplasm]
   Genes: GBIGEBHN_03331 or GBIGEBHN_04211

2. 3-methylbutanoic acid transport via diffusion (extracellular to periplasm)
   3-Methylbutanoic acid [extracellular space] ⇌ 3-Methylbutanoic acid [periplasm]
   Genes: GBIGEBHN_03331 or GBIGEBHN_04211

3. P-aminobenzoyl glutamate transport via diffusion (extracellular to periplasm)
   4-aminobenzoyl-glutamate [extracellular space] ⇌ 4-aminobenzoyl-glutamate [periplasm]
   Genes: GBIGEBHN_00655 or GBIGEBHN_00834 or GBIGEBHN_01073

4. 4-hydroxybenzaldehyde transport via diffusion (extracellular to periplasm)
   4-Hydroxybenzaldehyde [extracellular space] ⇌ 4-Hydroxybenzaldehyde [periplasm]
   Genes: GBIGEBHN_03331 or GBIGEBHN_04211

5. 4-Hydroxybenzoate transport (extracellular)
   4-Hydroxybenzoate [extracellular space] ⇌ 4-Hydroxybenzoate [periplasm]
   Genes: GBIGEBHN_03331 or GBIGEBHN_04211

6. N-acetylneuraminate transport via diffusion (extracellular to periplasm)
   N-Acetylneuraminate [extracellular space] ⇌ N-Acetylneuraminate [periplasm]
   Genes: GBIGEBHN_00655 or GBIGEBHN_01073

7. Adenosine transport via diffusion (extracellular to periplasm)
   Adenosine [extracellular space] ⇌ Adenosine [periplasm]
   Genes: GBIGEBHN_03634

8. Ai2 transport, outer membrane
   (2R,4S)-2-methyl-2,3,3,4-tetrahydroxytetrahydrofuran [extracellular space] ⇌ (2R,4S)-2-methyl-2,3,3,4-tetrahydroxytetrahydrofuran [periplasm]
   Genes: GBIGEBHN_00655 or GBIGEBHN_00834 or GBIGEBHN_01073

9. Arsenate transporter (extracellular to periplasm)
   Arsenate [extracellular space] ⇌ Arsenate [periplasm]
   Genes: GBIGEBHN_03331 or GBIGEBHN_04211

10. Butanol transport via diffusion (extracellular to periplasm)
   Butanol [extracellular space] ⇌ Butanol [periplasm]
   Genes: GBIGEBHN_03331 or GBIGEBHN_04211

11. Benzyl alcohol transport via diffusion (extraorganism to periplasm)
   Benzyl alcohol [periplasm] ⇌ Benzyl alcohol [extracellular space]
   Genes: GBIGEBHN_03331 or GBIGEBHN_04211

12. Benzaldehyde transport via diffusion (Extra-organism to periplasm)
   Benzaldehyde [periplasm] ⇌ Benzaldehyde [extracellular space]
   Genes: GBIGEBHN_03331 or GBIGEBHN_04211

13. Benzoate transport via diffusion (extracellular to periplasm)
   Benzoate [extracellular space] ⇌ Benzoate [periplasm]
   Genes: GBIGEBHN_03331 or GBIGEBHN_04211

14. Chloramphenicol transport via TolC system
   Chloramphenicol [periplasm] + H+ [periplasm] → Chloramphenicol [extracellular space] + H+ [cytosol]
   Genes: (GBIGEBHN_00112 and GBIGEBHN_00113 and GBIGEBHN_00114) or (GBIGEBHN_00114 and GBIGEBHN_01040 and GBIGEBHN_03344) or (GBIGEBHN_00114 and GBIGEBHN_01040 and GBIGEBHN_03882) or (GBIGEBHN_01040 and GBIGEBHN_03179 and GBIGEBHN_03344) or (GBIGEBHN_02261 and GBIGEBHN_02262 and GBIGEBHN_02263)

15. Cromate transport via diffusion (extracellular to periplasm)
   Chromate [extracellular space] ⇌ Chromate [periplasm]
   Genes: GBIGEBHN_03331 or GBIGEBHN_04211

16. Cupper transport via ton system  extracellular
   Copper [extracellular space] + H+ [periplasm] → Copper [periplasm] + H+ [cytosol]
   Genes: GBIGEBHN_01024 and GBIGEBHN_03327 and GBIGEBHN_03806

17. Deoxyadenosine transport via diffusion (extracellular to periplasm)
   Deoxyadenosine [extracellular space] ⇌ Deoxyadenosine [periplasm]
   Genes: GBIGEBHN_03634

18. Deoxycytidine transport via diffusion (extracellular to periplasm)
   Deoxycytidine [extracellular space] ⇌ Deoxycytidine [periplasm]
   Genes: GBIGEBHN_03634

19. Fatty acid (dodecanoate) transport via facilitated irreversible diffusion (extracellular to periplasm)
   Dodecanoate (n-C12:0) [extracellular space] → Dodecanoate (n-C12:0) [periplasm]
   Genes: GBIGEBHN_02431

20. D lysine transport via diffusion  extracellular to periplasm
   D-Lysine [extracellular space] ⇌ D-Lysine [periplasm]
   Genes: GBIGEBHN_00561

21. Doxorubicin transport via TolC system
   Doxorubicin [periplasm] + H+ [periplasm] → Doxorubicin [extracellular space] + H+ [cytosol]
   Genes: (GBIGEBHN_00114 and GBIGEBHN_01040 and GBIGEBHN_03344) or (GBIGEBHN_00114 and GBIGEBHN_01040 and GBIGEBHN_03882) or (GBIGEBHN_01040 and GBIGEBHN_03179 and GBIGEBHN_03344)

22. Deoxyuridine transport via diffusion (extracellular to periplasm)
   Deoxyuridine [extracellular space] ⇌ Deoxyuridine [periplasm]
   Genes: GBIGEBHN_03634

23. FAD transport, outer membrane
   Flavin adenine dinucleotide oxidized [periplasm] ⇌ Flavin adenine dinucleotide oxidized [extracellular space]
   Genes: GBIGEBHN_00655 or GBIGEBHN_00834 or GBIGEBHN_01073

24. Ferric-dicitrate transport via ton system (extracellular)
   Fe(III)dicitrate [extracellular space] + H+ [periplasm] → Fe(III)dicitrate [periplasm] + H+ [cytosol]
   Genes: (GBIGEBHN_01024 and GBIGEBHN_01025) or (GBIGEBHN_01024 and GBIGEBHN_01025 and GBIGEBHN_02667) or (GBIGEBHN_01024 and GBIGEBHN_02730 and GBIGEBHN_03327) or (GBIGEBHN_01024 and GBIGEBHN_01025 and GBIGEBHN_02454 and GBIGEBHN_02667)

25. Ferric 2,3-dihydroxybenzoylserine transport via ton system (extracellular)
   Ferric 2,3-dihydroxybenzoylserine [extracellular space] + H+ [periplasm] → Ferric 2,3-dihydroxybenzoylserine [periplasm] + H+ [cytosol]
   Genes: (GBIGEBHN_01024 and GBIGEBHN_01025) or (GBIGEBHN_01024 and GBIGEBHN_01025 and GBIGEBHN_01664) or (GBIGEBHN_01024 and GBIGEBHN_01025 and GBIGEBHN_02667)

26. Fe-enterobactin transport via ton system (extracellular)
   Fe-enterobactin [extracellular space] + H+ [periplasm] → Fe-enterobactin [periplasm] + H+ [cytosol]
   Genes: (GBIGEBHN_01024 and GBIGEBHN_03327) or (GBIGEBHN_00989 and GBIGEBHN_01024 and GBIGEBHN_01025) or (GBIGEBHN_01024 and GBIGEBHN_01025 and GBIGEBHN_02667) or (GBIGEBHN_00989 and GBIGEBHN_01024 and GBIGEBHN_01025 and GBIGEBHN_02667)

27. Ferroxamine transport via ton system (extracellular)
   Generic ferrioxamine-Fe-III [extracellular space] + H+ [periplasm] → Generic ferrioxamine-Fe-III [periplasm] + H+ [cytosol]
   Genes: (GBIGEBHN_01024 and GBIGEBHN_01025) or (GBIGEBHN_00748 and GBIGEBHN_01024 and GBIGEBHN_01025) or (GBIGEBHN_01024 and GBIGEBHN_01025 and GBIGEBHN_02667) or (GBIGEBHN_01024 and GBIGEBHN_01025 and GBIGEBHN_03042) or (GBIGEBHN_01024 and GBIGEBHN_02238 and GBIGEBHN_03327) or (GBIGEBHN_00748 and GBIGEBHN_01024 and GBIGEBHN_01025 and GBIGEBHN_02667)

28. FMN transport, outer membrane
   FMN C17H19N4O9P [periplasm] ⇌ FMN C17H19N4O9P [extracellular space]
   Genes: GBIGEBHN_00655 or GBIGEBHN_00834 or GBIGEBHN_01073

29. Fusidic acid transport via TolC system
   Fusidic acid [periplasm] + H+ [periplasm] → Fusidic acid [extracellular space] + H+ [cytosol]
   Genes: (GBIGEBHN_00114 and GBIGEBHN_01040 and GBIGEBHN_03344) or (GBIGEBHN_00114 and GBIGEBHN_01040 and GBIGEBHN_03882) or (GBIGEBHN_01040 and GBIGEBHN_03179 and GBIGEBHN_03344)

30. Guanine transport via diffusion (extracellular to periplasm)
   Guanine [extracellular space] ⇌ Guanine [periplasm]
   Genes: GBIGEBHN_03331 or GBIGEBHN_03634 or GBIGEBHN_04211

31. Hexadecanoate transport via facilitated irreversible diffusion (extracellular to periplasm)
   Hexadecanoate (n-C16:0) [extracellular space] → Hexadecanoate (n-C16:0) [periplasm]
   Genes: GBIGEBHN_02431

32. Hexadecenoate transport via facilitated irreversible diffusion (extracellular to periplasm)
   Hexadecenoate (n-C16:1) [extracellular space] → Hexadecenoate (n-C16:1) [periplasm]
   Genes: GBIGEBHN_02431

33. 4-hydroxyphenylacetate transport via diffusion (extracellular to periplasm)
   4-Hydroxyphenylacetate [extracellular space] ⇌ 4-Hydroxyphenylacetate [periplasm]
   Genes: GBIGEBHN_00655 or GBIGEBHN_00834 or GBIGEBHN_01073

34. Isobutyrate transport via diffusion (extracellular to periplasm)
   Isobutyrate [extracellular space] ⇌ Isobutyrate [periplasm]
   Genes: GBIGEBHN_03331 or GBIGEBHN_04211

35. Inosine transport via diffusion (extracellular to periplasm)
   Inosine [extracellular space] ⇌ Inosine [periplasm]
   Genes: GBIGEBHN_03634

36. L-cysteate transport via ABC system  (extracellular to periplasm)
   L-Cysteate [extracellular space] ⇌ L-Cysteate [periplasm]
   Genes: GBIGEBHN_03331 or GBIGEBHN_04211

37. 1-O-methyl-Beta-D-glucuronate via diffusion (extracellular)
   1-O-methyl-Beta-D-glucuronate [extracellular space] ⇌ 1-O-methyl-Beta-D-glucuronate [periplasm]
   Genes: GBIGEBHN_00655 or GBIGEBHN_00834 or GBIGEBHN_01073

38. Octadecanoate transport via facilitated irreversible diffusion (extracellular to periplasm)
   Octadecanoate (n-C18:0) [extracellular space] → Octadecanoate (n-C18:0) [periplasm]
   Genes: GBIGEBHN_02431

39. Octadecenoate (n-C18:1) transport via facilitated irreversible diffusion (extracellular to periplasm)
   Octadecenoate (n-C18:1) [extracellular space] → Octadecenoate (n-C18:1) [periplasm]
   Genes: GBIGEBHN_02431

40. Oxalate:Formate antiporter (extracellular to periplasm)
   Oxalate [extracellular space] ⇌ Oxalate [periplasm]
   Genes: GBIGEBHN_03331 or GBIGEBHN_04211

41. Heme ton dependend transport system  extracellular to periplasm
   H+ [periplasm] + Protoheme [extracellular space] → H+ [cytosol] + Protoheme [periplasm]
   Genes: GBIGEBHN_01024 and GBIGEBHN_02823 and GBIGEBHN_03327

42. Pentanoate transport via diffusion (extracellular to periplasm)
   Pentanoate [extracellular space] ⇌ Pentanoate [periplasm]
   Genes: GBIGEBHN_03331 or GBIGEBHN_04211

43. Salmochelin S4 Fe III transport via ton system extracellular
   H+ [periplasm] + Salmochelin-S4-Fe-III [extracellular space] → H+ [cytosol] + Salmochelin-S4-Fe-III [periplasm]
   Genes: (GBIGEBHN_00756 and GBIGEBHN_01024 and GBIGEBHN_01025) or (GBIGEBHN_00989 and GBIGEBHN_01024 and GBIGEBHN_01025) or (GBIGEBHN_01024 and GBIGEBHN_01025 and GBIGEBHN_02667) or (GBIGEBHN_00756 and GBIGEBHN_01024 and GBIGEBHN_01025 and GBIGEBHN_02667) or (GBIGEBHN_00989 and GBIGEBHN_01024 and GBIGEBHN_01025 and GBIGEBHN_02667)

44. Siroheme ton dependend transport system  extracellular to periplasm
   H+ [periplasm] + Siroheme [extracellular space] → H+ [cytosol] + Siroheme [periplasm]
   Genes: GBIGEBHN_01024 and GBIGEBHN_02823 and GBIGEBHN_03327

45. Toluene  outer membrane porin transport
   Toluene [extracellular space] ⇌ Toluene [periplasm]
   Genes: GBIGEBHN_03331 or GBIGEBHN_04211

46. Tetradecanoate transport via facilitated irreversible diffusion (extracellular to periplasm)
   Tetradecanoate (n-C14:0) [extracellular space] → Tetradecanoate (n-C14:0) [periplasm]
   Genes: GBIGEBHN_02431

47. Tetradecenoate transport via facilitated irreversible diffusion (extracellular to periplasm)
   Tetradecenoate (n-C14:1) [extracellular space] → Tetradecenoate (n-C14:1) [periplasm]
   Genes: GBIGEBHN_02431

48. Tetracycline transport via TolC system
   H+ [periplasm] + Tetracycline [periplasm] → H+ [cytosol] + Tetracycline [extracellular space]
   Genes: (GBIGEBHN_00112 and GBIGEBHN_00113 and GBIGEBHN_00114) or (GBIGEBHN_00114 and GBIGEBHN_01040 and GBIGEBHN_03344) or (GBIGEBHN_00114 and GBIGEBHN_01040 and GBIGEBHN_03882) or (GBIGEBHN_01040 and GBIGEBHN_03179 and GBIGEBHN_03344) or (GBIGEBHN_02261 and GBIGEBHN_02262 and GBIGEBHN_02263)

49. Uridine transport via diffusion (extracellular to periplasm)
   Uridine [extracellular space] ⇌ Uridine [periplasm]
   Genes: GBIGEBHN_03634

50. Novobiocin transport via diffusion (extracellular to periplasm)
   Novobiocin [extracellular space] ⇌ Novobiocin [periplasm]
   Genes: none (spontaneous)

51. Novobiocin transport via TolC system
   H+ [periplasm] + Novobiocin [periplasm] → H+ [cytosol] + Novobiocin [extracellular space]
   Genes: (GBIGEBHN_00114 and GBIGEBHN_01040 and GBIGEBHN_03344) or (GBIGEBHN_00114 and GBIGEBHN_01040 and GBIGEBHN_03882) or (GBIGEBHN_01040 and GBIGEBHN_03179 and GBIGEBHN_03344)

Boundary reactions, extracellular space, both ways: 1,3-Propanediol; 2,5-diketo-D-gluconate; 2-Dehydro-D-gluconate; 3-Oxoadipate; 3,4-Dihydroxybenzoate; Cis 4 Hydroxy D proline; Trans 4 Hydroxy L proline; 6-Hydroxynicotinate; Ampicillin; Beta alanylL alanine; Beta alanyl beta alanine; Beta alanylL glycine; Beta alanylL leucine; Beta Alaninamide; L-Carnosine; Coniferol; Creatine cytosol; Dimethyl sulfone; D-Ornithine; L Ectoine; Ferulate; Glutarate; Glycylglycine; Leucylleucine; M-Xylene; Pentanesulfonate; P-methyltoluene; Vanillin; Vanillate.

Boundary reactions, extracellular space, leaves the system: 1,4-alpha-D-glucan; Maltohexaose; Maltose; 2 4 6 Trinitrotoluene.

Boundary reactions, periplasm, leaves the system: Protoheme.

Boundary reactions, periplasm, both ways: 3 Hydroxy 4Z decenic acid.

Genes: GBIGEBHN_03331, GBIGEBHN_04211, GBIGEBHN_00655, GBIGEBHN_00834, GBIGEBHN_01073, GBIGEBHN_03634, GBIGEBHN_00112, GBIGEBHN_00113, GBIGEBHN_00114, GBIGEBHN_01040, GBIGEBHN_03344, GBIGEBHN_03882, GBIGEBHN_03179, GBIGEBHN_02261, GBIGEBHN_02262, GBIGEBHN_02263, GBIGEBHN_01024, GBIGEBHN_03327, GBIGEBHN_03806, GBIGEBHN_02431, GBIGEBHN_00561, GBIGEBHN_01025, GBIGEBHN_02667, GBIGEBHN_02730, GBIGEBHN_02454, GBIGEBHN_01664, GBIGEBHN_00989, GBIGEBHN_00748, GBIGEBHN_03042, GBIGEBHN_02238, GBIGEBHN_02823, GBIGEBHN_00756